# Microbial metabolism in diverse environments - Amycolatopsis coloradensis
KEGG pathway acor01120
Organism: Amycolatopsis coloradensis (Prokaryotes > Bacteria > Actinomycetota > Amycolatopsis)
The steps and any description are KEGG's general ones. This genome's genes are matched to them by orthology.
Only part of this genome's gene assignments is listed here.
Class: Pathway map

[Pentose phosphate pathway, oxidative phase, glucose-6P => ribulose-5P (module M00006, complete in this genome)]
1) beta-D-Glucose 6-phosphate <=> D-Glucono-1,5-lactone 6-phosphate. beta-D-Glucose 6-phosphate + NADP+ <=> D-Glucono-1,5-lactone 6-phosphate + NADPH + H+ (R02736, EC 1.1.1.363, 1.1.1.49). Catalysed by glucose-6-phosphate 1-dehydrogenase: zwf (LCL61_31375). Alternatively: beta-D-Glucose 6-phosphate + NAD+ <=> D-Glucono-1,5-lactone 6-phosphate + NADH + H+ (R10907, EC 1.1.1.363). Catalysed by glucose-6-phosphate 1-dehydrogenase: zwf.
2) D-Glucono-1,5-lactone 6-phosphate <=> 6-Phospho-D-gluconate. D-Glucono-1,5-lactone 6-phosphate + H2O <=> 6-Phospho-D-gluconate (R02035, EC 3.1.1.31). Catalysed by 6-phosphogluconolactonase: pgl (LCL61_31385); 6-phosphogluconolactonase: LCL61_26445.
3) 6-Phospho-D-gluconate <=> D-Ribulose 5-phosphate. 6-Phospho-D-gluconate + NADP+ <=> D-Ribulose 5-phosphate + CO2 + NADPH + H+ (R01528, EC 1.1.1.44). Catalysed by 6-phosphogluconate dehydrogenase: gnd (LCL61_07055), gndA (LCL61_42475). Alternatively: 6-Phospho-D-gluconate + NAD+ <=> D-Ribulose 5-phosphate + CO2 + NADH + H+ (R10221, EC 1.1.1.343). Catalysed by 6-phosphogluconate dehydrogenase: gnd, gndA.

[Ectoine biosynthesis, aspartate => ectoine (module M00033, complete in this genome)]
1) L-Aspartate <=> 4-Phospho-L-aspartate. Reaction R00480.
2) 4-Phospho-L-aspartate <=> L-Aspartate 4-semialdehyde. Reaction R02291.
3) L-Aspartate 4-semialdehyde <=> L-2,4-Diaminobutanoate. L-Glutamate + L-Aspartate 4-semialdehyde <=> 2-Oxoglutarate + L-2,4-Diaminobutanoate (R06977, EC 2.6.1.76). Catalysed by diaminobutyrate-2-oxoglutarate transaminase: ectB (LCL61_09055).
4) L-2,4-Diaminobutanoate <=> N(gamma)-Acetyldiaminobutyrate. L-2,4-Diaminobutanoate + Acetyl-CoA <=> N(gamma)-Acetyldiaminobutyrate + CoA (R06978, EC 2.3.1.178). Catalysed by L-2,4-diaminobutyric acid acetyltransferase: ectA (LCL61_09050).
5) N(gamma)-Acetyldiaminobutyrate <=> Ectoine. N(gamma)-Acetyldiaminobutyrate <=> H2O + Ectoine (R06979, EC 4.2.1.108). Catalysed by L-ectoine synthase: LCL61_09060.

[Dissimilatory nitrate reduction, nitrate => ammonia (module M00530, complete in this genome)]
1) Nitrate <=> Nitrite. Nitrite + Acceptor + H2O <=> Nitrate + Reduced acceptor (R00798, EC 1.7.99.-). Catalysed by nitrate reductase / nitrite oxidoreductase, beta subunit: narH (LCL61_21915); nitrate reductase gamma subunit: narI (LCL61_21905). Alternatively: Nitrate + Hydroquinone <=> Nitrite + Quinone + H2O (R09497, EC 1.7.5.1). Catalysed by nitrate reductase / nitrite oxidoreductase, beta subunit: narH; nitrate reductase gamma subunit: narI.
2) Nitrite <=> Ammonia. Ammonia + 3 NAD+ + 2 H2O <=> Nitrite + 3 NADH + 3 H+ (R00787, EC 1.7.1.15). Catalysed by nitrite reductase (NADH) large subunit: nirB (LCL61_39200); nitrite reductase (NADH) small subunit: nirD (LCL61_39195).

[Assimilatory sulfate reduction, sulfate => H2S (module M00176, complete in this genome)]
1) Sulfate <=> Adenylyl sulfate. ATP + Sulfate <=> Diphosphate + Adenylyl sulfate (R00529, EC 2.7.7.4). Catalysed by bifunctional enzyme CysN/CysC: cysC (LCL61_31200); sulfate adenylyltransferase subunit 1: LCL61_03415; sulfate adenylyltransferase subunit 2: cysD (LCL61_03410), cysD (LCL61_31195).
2) Adenylyl sulfate <=> 3'-Phosphoadenylyl sulfate. ATP + Adenylyl sulfate <=> ADP + 3'-Phosphoadenylyl sulfate (R00509, EC 2.7.1.25). Catalysed by bifunctional enzyme CysN/CysC: cysC.
3) 3'-Phosphoadenylyl sulfate <=> Sulfite. Reaction R02021.
4) Sulfite <=> Hydrogen sulfide. Reaction R00858 or R00859.

[Pentose phosphate pathway (Pentose phosphate cycle) (module M00004, partly present)]
1) beta-D-Glucose 6-phosphate <=> D-Glucono-1,5-lactone 6-phosphate. Reaction R02736 (zwf), as in step 1 of module M00006. Alternatively: Reaction R10907 (zwf), as in step 1 of module M00006.
2) D-Glucono-1,5-lactone 6-phosphate <=> 6-Phospho-D-gluconate. Reaction R02035 (pgl, LCL61_26445), as in step 2 of module M00006.
3) 6-Phospho-D-gluconate <=> D-Ribulose 5-phosphate. Reaction R01528 (gnd, gndA), as in step 3 of module M00006. Alternatively: Reaction R10221 (gnd, gndA), as in step 3 of module M00006.
4) D-Ribulose 5-phosphate <=> D-Xylulose 5-phosphate (R01529, EC 5.1.3.1). Catalysed by ribulose-phosphate 3-epimerase: rpe (LCL61_31555).
5) From the product of step 3: D-Ribulose 5-phosphate <=> D-Ribose 5-phosphate. Reaction R01056.
6) D-Ribose 5-phosphate + D-Xylulose 5-phosphate <=> Sedoheptulose 7-phosphate + D-Glyceraldehyde 3-phosphate. Reaction R01641.
7) Sedoheptulose 7-phosphate + D-Glyceraldehyde 3-phosphate <=> D-Erythrose 4-phosphate + D-Fructose 6-phosphate (R08575, EC 2.2.1.2). Catalysed by transaldolase: tal (LCL61_31365).
8) D-Erythrose 4-phosphate + D-Xylulose 5-phosphate <=> D-Fructose 6-phosphate + D-Glyceraldehyde 3-phosphate. Reaction R01067.
9) D-Fructose 6-phosphate <=> alpha-D-Glucose 6-phosphate. Reaction R13199.
10) alpha-D-Glucose 6-phosphate <=> beta-D-Glucose 6-phosphate. Reaction R02739.

[Catechol ortho-cleavage, catechol => 3-oxoadipate (module M00568, partly present)]
1) Catechol <=> cis,cis-Muconate. Catechol + Oxygen <=> cis,cis-Muconate (R00817, EC 1.13.11.1). Catalysed by catechol 1,2-dioxygenase: catA (LCL61_19085).
2) cis,cis-Muconate <=> (S)-5-Oxo-2,5-dihydrofuran-2-acetate. Reaction R06989.
3) (S)-5-Oxo-2,5-dihydrofuran-2-acetate <=> 2-Oxo-2,3-dihydrofuran-5-acetate (R06990, EC 5.3.3.4). Catalysed by muconolactone D-isomerase: catC (LCL61_19080).
4) 2-Oxo-2,3-dihydrofuran-5-acetate <=> 3-Oxoadipate. 2-Oxo-2,3-dihydrofuran-5-acetate + H2O <=> 3-Oxoadipate (R02991, EC 3.1.1.24). Catalysed by 3-oxoadipate enol-lactonase: pcaD (LCL61_14210).

[Further reactions]
* (S)-Methylmalonyl-CoA <=> (R)-Methylmalonyl-CoA. (R)-Methylmalonyl-CoA <=> (S)-Methylmalonyl-CoA (R02765, EC 5.1.99.1). Catalysed by methylmalonyl-CoA/ethylmalonyl-CoA epimerase: mce (LCL61_34355).
* (R)-Methylmalonyl-CoA <=> Succinyl-CoA (R00833, EC 5.4.99.2). Catalysed by methylmalonyl-CoA mutase: scpA (LCL61_40190).
* Succinate <=> Fumarate. Quinone + Succinate <=> Hydroquinone + Fumarate (R02164, EC 1.3.5.1). Catalysed by succinate dehydrogenase cytochrome b subunit: sdhC (LCL61_40445).
* Acetoacetyl-CoA <=> Acetyl-CoA. 2 Acetyl-CoA <=> CoA + Acetoacetyl-CoA (R00238, EC 2.3.1.9). Catalysed by acetyl-CoA C-acetyltransferase: LCL61_13845.
* gamma-Oxalocrotonate <=> 2-Hydroxy-2,4-pentadienoate. gamma-Oxalocrotonate <=> 2-Hydroxy-2,4-pentadienoate + CO2 (R02602, EC 4.1.1.77). Catalysed by 2-oxo-3-hexenedioate decarboxylase: LCL61_08955.
* 4-Hydroxy-2-oxopentanoate <=> Pyruvate + Acetaldehyde. Acetaldehyde + Pyruvate <=> 4-Hydroxy-2-oxopentanoate (R00750, EC 4.1.3.39). Catalysed by 4-hydroxy 2-oxovalerate aldolase: dmpG (LCL61_24555), dmpG (LCL61_26305), dmpG (LCL61_28760).
* Acetaldehyde <=> Acetyl-CoA. Acetaldehyde + CoA + NAD+ <=> Acetyl-CoA + NADH + H+ (R00228, EC 1.2.1.10). Catalysed by acetaldehyde dehydrogenase: LCL61_24550, LCL61_26310.
* 2-Oxo-5-methyl-cis-muconate <=> 2-Hydroxy-cis-hex-2,4-dienoate. 2-Oxo-5-methyl-cis-muconate <=> 2-Hydroxy-cis-hex-2,4-dienoate + CO2 (R05374, EC 4.1.1.77). Catalysed by 2-oxo-3-hexenedioate decarboxylase: LCL61_08955.
* Acetyl-CoA <=> Pyruvate. 2 Reduced ferredoxin + Acetyl-CoA + CO2 + 2 H+ <=> 2 Oxidized ferredoxin + Pyruvate + CoA (R01196, EC 1.2.7.11). Catalysed by 2-oxoglutarate/2-oxoacid ferredoxin oxidoreductase subunit alpha: LCL61_42005.
* Pyruvate <=> Phosphoenolpyruvate. ATP + Pyruvate + H2O <=> AMP + Phosphoenolpyruvate + Orthophosphate (R00199, EC 2.7.9.2). Catalysed by pyruvate, water dikinase: ppsA (LCL61_21595).
* Succinate <=> Succinyl-CoA. ATP + Succinate + CoA <=> ADP + Orthophosphate + Succinyl-CoA (R00405, EC 6.2.1.5). Catalysed by succinyl-CoA synthetase beta subunit: sucC (LCL61_40835).
* Succinyl-CoA <=> 2-Oxoglutarate. 2 Reduced ferredoxin + Succinyl-CoA + CO2 + 2 H+ <=> 2 Oxidized ferredoxin + 2-Oxoglutarate + CoA (R01197, EC 1.2.7.11, 1.2.7.3). Catalysed by 2-oxoglutarate/2-oxoacid ferredoxin oxidoreductase subunit alpha: LCL61_42005.
* (2S)-Ethylmalonyl-CoA <=> (2R)-Ethylmalonyl-CoA (R09979, EC 5.1.99.1). Catalysed by methylmalonyl-CoA/ethylmalonyl-CoA epimerase: mce.
* (2R)-Ethylmalonyl-CoA <=> (2S)-Methylsuccinyl-CoA (R09292, EC 5.4.99.63). Catalysed by ethylmalonyl-CoA mutase: LCL61_35225.
* 2-Oxoglutarate <=> L-Glutamate. L-Glutamate + NADP+ + H2O <=> 2-Oxoglutarate + Ammonia + NADPH + H+ (R00248, EC 1.4.1.13). Catalysed by glutamate synthase (NADPH) large chain: gltB (LCL61_16915), gltB (LCL61_22580); glutamate synthase (NADPH) small chain: LCL61_22585.
* 3-Phospho-D-glyceroyl phosphate <=> D-Glyceraldehyde 3-phosphate. D-Glyceraldehyde 3-phosphate + Orthophosphate + NAD+ <=> 3-Phospho-D-glyceroyl phosphate + NADH + H+ (R01061, EC 1.2.1.12). Catalysed by glyceraldehyde 3-phosphate dehydrogenase (phosphorylating): gap (LCL61_21325), gap (LCL61_31415).
* D-Glyceraldehyde 3-phosphate <=> Glycerone phosphate (R01015, EC 5.3.1.1). Catalysed by triosephosphate isomerase (TIM): tpiA (LCL61_31405).
* D-Fructose 1,6-bisphosphate <=> D-Fructose 6-phosphate. D-Fructose 1,6-bisphosphate + H2O <=> D-Fructose 6-phosphate + Orthophosphate (R00762, EC 3.1.3.11). Catalysed by fructose-1,6-bisphosphatase II: glpX (LCL61_13240).
* 5-Aminopentanoate <=> 5-Oxopentanoate. 5-Aminopentanoate + 2-Oxoglutarate <=> 5-Oxopentanoate + L-Glutamate (R02274, EC 2.6.1.48). Catalysed by 4-aminobutyrate aminotransferase / (S)-3-amino-2-methylpropionate transaminase / 5-aminovalerate transaminase: gabT (LCL61_38830).
* (S)-2-Hydroxyglutarate <=> 2-Oxoglutarate. (S)-2-Hydroxyglutarate + Quinone <=> 2-Oxoglutarate + Hydroquinone (R12217, EC 1.1.5.13). Catalysed by (S)-2-hydroxyglutarate dehydrogenase: lhgO (LCL61_05975).
* Glutaryl-CoA <=> Crotonoyl-CoA. Glutaryl-CoA + Electron-transferring flavoprotein <=> Crotonoyl-CoA + Reduced electron-transferring flavoprotein + CO2 (R02488, EC 1.3.8.6). Catalysed by glutaryl-CoA dehydrogenase: LCL61_16030, LCL61_36855.
* Glycine <=> L-Serine. 5,10-Methylenetetrahydrofolate + Glycine + H2O <=> Tetrahydrofolate + L-Serine (R00945, EC 2.1.2.1). Catalysed by glycine hydroxymethyltransferase: glyA (LCL61_02685), glyA (LCL61_32910).
* D-Glycerate <=> 2-Phospho-D-glycerate. D-Glycerate + ATP <=> 2-Phospho-D-glycerate + ADP (R08572, EC 2.7.1.165). Catalysed by glycerate 2-kinase: LCL61_14170.
* 2-Phospho-D-glycerate <=> Phosphoenolpyruvate. 2-Phospho-D-glycerate <=> Phosphoenolpyruvate + H2O (R00658, EC 4.2.1.11). Catalysed by enolase 1/2/3: eno (LCL61_12750).
* Phenylacetic acid <=> Phenylacetyl-CoA. ATP + Phenylacetic acid + CoA <=> AMP + Diphosphate + Phenylacetyl-CoA (R02539, EC 6.2.1.30). Catalysed by phenylacetate-CoA ligase: paaK (LCL61_00890).
* Phenylacetyl-CoA <=> 2-(1,2-Epoxy-1,2-dihydrophenyl)acetyl-CoA. Phenylacetyl-CoA + Oxygen + NADPH + H+ <=> 2-(1,2-Epoxy-1,2-dihydrophenyl)acetyl-CoA + H2O + NADP+ (R09838, EC 1.14.13.149). Catalysed by ring-1,2-phenylacetyl-CoA epoxidase subunit PaaA: paaA (LCL61_00905); ring-1,2-phenylacetyl-CoA epoxidase subunit PaaB: paaB (LCL61_00910); ring-1,2-phenylacetyl-CoA epoxidase subunit PaaC: paaC (LCL61_00915); ring-1,2-phenylacetyl-CoA epoxidase subunit PaaD: paaD (LCL61_00920); ring-1,2-phenylacetyl-CoA epoxidase subunit PaaE: paaE (LCL61_00925).
* 2-Oxepin-2(3H)-ylideneacetyl-CoA <=> 3-Oxo-5,6-dehydrosuberyl-CoA semialdehyde. 2-Oxepin-2(3H)-ylideneacetyl-CoA + H2O <=> 3-Oxo-5,6-dehydrosuberyl-CoA semialdehyde (R09836, EC 3.3.2.12). Catalysed by oxepin-CoA hydrolase / 3-oxo-5,6-dehydrosuberyl-CoA semialdehyde dehydrogenase: paaZ (LCL61_00900).
* 3-Oxo-5,6-dehydrosuberyl-CoA semialdehyde <=> 3-Oxo-5,6-dehydrosuberyl-CoA. 3-Oxo-5,6-dehydrosuberyl-CoA semialdehyde + NADP+ + H2O <=> 3-Oxo-5,6-dehydrosuberyl-CoA + NADPH + H+ (R09820, EC 1.2.1.91). Catalysed by oxepin-CoA hydrolase / 3-oxo-5,6-dehydrosuberyl-CoA semialdehyde dehydrogenase: paaZ.
* Acetate <=> Acetyl-CoA. ATP + Acetate + CoA <=> AMP + Diphosphate + Acetyl-CoA (R00235, EC 6.2.1.1). Catalysed by acetyl-CoA synthetase: LCL61_22885.
* (2S)-2-Phospholactate <=> (2S)-Lactyl-2-diphospho-5'-guanosine. (2S)-2-Phospholactate + GTP <=> (2S)-Lactyl-2-diphospho-5'-guanosine + Diphosphate (R09397, EC 2.7.7.68). Catalysed by 2-phospho-L-lactate/phosphoenolpyruvate guanylyltransferase: cofC (LCL61_33330).
* (2S)-Lactyl-2-diphospho-5'-guanosine + 7,8-Didemethyl-8-hydroxy-5-deazariboflavin <=> Coenzyme F420-0. 7,8-Didemethyl-8-hydroxy-5-deazariboflavin + (2S)-Lactyl-2-diphospho-5'-guanosine <=> Coenzyme F420-0 + GMP (R09398, EC 2.7.8.28). Catalysed by LPPG:FO 2-phospho-L-lactate transferase: cofD (LCL61_39685).
* Maleic acid <=> Fumarate (R01087, EC 5.2.1.1). Catalysed by maleate isomerase: LCL61_20975.
* 2-Hydroxy-5-carboxymethylmuconate semialdehyde <=> 5-Carboxymethyl-2-hydroxymuconate. 2-Hydroxy-5-carboxymethylmuconate semialdehyde + NAD+ + H2O <=> 5-Carboxymethyl-2-hydroxymuconate + NADH + H+ (R04418, EC 1.2.1.60). Catalysed by 5-carboxymethyl-2-hydroxymuconic-semialdehyde dehydrogenase: hpaE (LCL61_23095).
* 3-Oxopropanoate <=> Acetyl-CoA. 3-Oxopropanoate + CoA + NAD+ <=> Acetyl-CoA + CO2 + NADH + H+ (R00705, EC 1.2.1.18, 1.2.1.27). Catalysed by malonate-semialdehyde dehydrogenase (acetylating) / methylmalonate-semialdehyde dehydrogenase: LCL61_19995.
* 3-Oxopropanoate <=> Acetyl-CoA. 3-Oxopropanoate + CoA + NADP+ <=> Acetyl-CoA + CO2 + NADPH + H+ (R00706, EC 1.2.1.18). Catalysed by malonate-semialdehyde dehydrogenase (acetylating) / methylmalonate-semialdehyde dehydrogenase: LCL61_19995.
* 6-Phospho-D-gluconate <=> 2-Dehydro-3-deoxy-6-phospho-D-gluconate. 6-Phospho-D-gluconate <=> 2-Dehydro-3-deoxy-6-phospho-D-gluconate + H2O (R02036, EC 4.2.1.12). Catalysed by phosphogluconate dehydratase: edd (LCL61_36160).
* Nitrite <=> Nitric oxide. Nitric oxide + H2O + Ferricytochrome c <=> Nitrite + Ferrocytochrome c + H+ (R00783, EC 1.7.2.1). Catalysed by nitrite reductase (NO-forming): LCL61_21930.
* Nitrite <=> Nitric oxide. Nitric oxide + H2O + Oxidized azurin <=> Nitrite + Reduced azurin + H+ (R00785, EC 1.7.2.1). Catalysed by nitrite reductase (NO-forming): LCL61_21930.
* Acetaldehyde <=> Acetate. Acetaldehyde + NADP+ + H2O <=> Acetate + NADPH + H+ (R00711, EC 1.2.1.-). Catalysed by aldehyde dehydrogenase: LCL61_12420.
* Fumarate + Acetoacetate <=> 4-Fumarylacetoacetate. Acetoacetate + Fumarate <=> 4-Fumarylacetoacetate + H2O (R01364, EC 3.7.1.2). Catalysed by fumarylacetoacetase: fahA (LCL61_19805).
* (S)-Malate <=> Glyoxylate. (S)-Malate + CoA <=> Acetyl-CoA + H2O + Glyoxylate (R00472, EC 2.3.3.9). Catalysed by malate synthase: aceB (LCL61_14465), aceB (LCL61_33980).
* Pyruvate <=> Phosphoenolpyruvate. ATP + Pyruvate <=> ADP + Phosphoenolpyruvate (R00200, EC 2.7.1.40). Catalysed by pyruvate kinase: pyk (LCL61_32320).
* Phosphoenolpyruvate <=> Enolpyruvoyl-2-diphospho-5'-guanosine. Phosphoenolpyruvate + GTP <=> Enolpyruvoyl-2-diphospho-5'-guanosine + Diphosphate (R12646, EC 2.7.7.105). Catalysed by 2-phospho-L-lactate/phosphoenolpyruvate guanylyltransferase: cofC.
* Enolpyruvoyl-2-diphospho-5'-guanosine + 7,8-Didemethyl-8-hydroxy-5-deazariboflavin <=> Dehydro coenzyme F420-0. Enolpyruvoyl-2-diphospho-5'-guanosine + 7,8-Didemethyl-8-hydroxy-5-deazariboflavin <=> GMP + Dehydro coenzyme F420-0 (R12648, EC 2.7.8.28). Catalysed by LPPG:FO 2-phospho-L-lactate transferase: cofD.
* Pyruvate <=> Acetyl-CoA. Pyruvate + CoA + NAD+ <=> Acetyl-CoA + CO2 + NADH + H+ (R00209, EC 1.2.1.104). Catalysed by pyruvate dehydrogenase E1 component subunit alpha: pdhA (LCL61_21745); pyruvate dehydrogenase E1 component: aceE (LCL61_15285); dihydrolipoyl dehydrogenase: lpdA (LCL61_09475), lpdA (LCL61_15475); pyruvate dehydrogenase E2 component (dihydrolipoyllysine-residue acetyltransferase): sucB (LCL61_15545).
* Pyruvate + Succinate semialdehyde <=> 2,4-Dihydroxyhept-2-enedioate. Succinate semialdehyde + Pyruvate <=> 2,4-Dihydroxyhept-2-enedioate (R01647, EC 4.1.2.52). Catalysed by 4-hydroxy-2-oxoheptanedioate aldolase: LCL61_23080.
* 4-Methylcatechol <=> 3-Methyl-cis,cis-hexadienedioate. 4-Methylcatechol + Oxygen <=> 3-Methyl-cis,cis-hexadienedioate (R05299, EC 1.13.11.1). Catalysed by catechol 1,2-dioxygenase: catA.
* L-Glutamate <=> L-Glutamine. 2 L-Glutamate + NADP+ <=> L-Glutamine + 2-Oxoglutarate + NADPH + H+ (R00114, EC 1.4.1.13). Catalysed by glutamate synthase (NADPH) large chain: gltB; glutamate synthase (NADPH) small chain: LCL61_22585.
* 2-Oxoglutarate <=> Succinyl-CoA. 2-Oxoglutarate + CoA + NAD+ <=> Succinyl-CoA + CO2 + NADH + H+ (R08549, EC 1.2.1.105). Catalysed by dihydrolipoyl dehydrogenase: lpdA.
* 4-Aminobutanoate <=> Succinate semialdehyde. 4-Aminobutanoate + 2-Oxoglutarate <=> Succinate semialdehyde + L-Glutamate (R01648, EC 2.6.1.19). Catalysed by 4-aminobutyrate aminotransferase / (S)-3-amino-2-methylpropionate transaminase / 5-aminovalerate transaminase: gabT.
* 5-Aminolevulinate <=> Porphobilinogen. 2 5-Aminolevulinate <=> Porphobilinogen + 2 H2O (R00036, EC 4.2.1.24). Catalysed by porphobilinogen synthase: hemB (LCL61_42315).
* Porphobilinogen <=> Hydroxymethylbilane. 4 Porphobilinogen + H2O <=> Hydroxymethylbilane + 4 Ammonia (R00084, EC 2.5.1.61). Catalysed by hydroxymethylbilane synthase: hemC (LCL61_42330).
* Uroporphyrinogen III <=> Precorrin 2. 2 S-Adenosyl-L-methionine + Uroporphyrinogen III <=> 2 S-Adenosyl-L-homocysteine + Precorrin 2 (R03194, EC 2.1.1.107). Catalysed by uroporphyrin-III C-methyltransferase / precorrin-2 dehydrogenase / sirohydrochlorin ferrochelatase: cobA (LCL61_26190).
* Precorrin 2 <=> Sirohydrochlorin. Precorrin 2 + NAD+ <=> Sirohydrochlorin + NADH + H+ (R03947, EC 1.3.1.76). Catalysed by uroporphyrin-III C-methyltransferase / precorrin-2 dehydrogenase / sirohydrochlorin ferrochelatase: cobA.
* Isocitrate <=> Glyoxylate. Isocitrate <=> Succinate + Glyoxylate (R00479, EC 4.1.3.1). Catalysed by isocitrate/methylisocitrate lyase: aceA (LCL61_33985).
* L-Serine <=> 5,10-Methylenetetrahydromethanopterin. L-Serine + 5,6,7,8-Tetrahydromethanopterin <=> 5,10-Methylenetetrahydromethanopterin + Glycine + H2O (R09099, EC 2.1.2.1). Catalysed by glycine hydroxymethyltransferase: glyA.
* Homogentisate <=> 4-Maleylacetoacetate. Homogentisate + Oxygen <=> 4-Maleylacetoacetate (R02519, EC 1.13.11.5). Catalysed by homogentisate 1,2-dioxygenase: LCL61_06175.
* 3,4-Dihydroxybenzoate <=> 3-Carboxy-cis,cis-muconate. 3,4-Dihydroxybenzoate + Oxygen <=> 3-Carboxy-cis,cis-muconate (R01631, EC 1.13.11.3). Catalysed by protocatechuate 3,4-dioxygenase, alpha subunit: pcaG (LCL61_14205); protocatechuate 3,4-dioxygenase, beta subunit: pcaH (LCL61_14200).
* Benzoyl-CoA <=> 2,3-Epoxy-2,3-dihydrobenzoyl-CoA. Benzoyl-CoA + NADPH + H+ + Oxygen <=> 2,3-Epoxy-2,3-dihydrobenzoyl-CoA + NADP+ + H2O (R09555, EC 1.14.13.208). Catalysed by benzoyl-CoA 2,3-epoxidase subunit B: boxB (LCL61_08985).
* D-Gluconic acid <=> 6-Phospho-D-gluconate. ATP + D-Gluconic acid <=> ADP + 6-Phospho-D-gluconate (R01737, EC 2.7.1.12). Catalysed by gluconokinase: LCL61_39000.
* L-Aspartate 4-semialdehyde <=> (2S,4S)-4-Hydroxy-2,3,4,5-tetrahydrodipicolinate. L-Aspartate 4-semialdehyde + Pyruvate <=> (2S,4S)-4-Hydroxy-2,3,4,5-tetrahydrodipicolinate + H2O (R10147, EC 4.3.3.7). Catalysed by 4-hydroxy-tetrahydrodipicolinate synthase: dapA (LCL61_36585).
* Ectoine <=> 5-Hydroxyectoine. Ectoine + 2-Oxoglutarate + Oxygen <=> 5-Hydroxyectoine + Succinate + CO2 (R08050, EC 1.14.11.55). Catalysed by ectoine hydroxylase: thpD (LCL61_09065).
* 2-Oxohept-3-enedioate <=> 2,4-Dihydroxyhept-2-enedioate. 2-Oxohept-3-enedioate + H2O <=> 2,4-Dihydroxyhept-2-enedioate (R04132, EC 4.2.1.-). Catalysed by 2-oxo-hept-3-ene-1,7-dioate hydratase: hpaH (LCL61_23085).
* Urate <=> 5-Hydroxyisourate. Urate + Oxygen + H2O <=> 5-Hydroxyisourate + Hydrogen peroxide (R02106, EC 1.7.3.3). Catalysed by urate oxidase: pucL (LCL61_14575).
* 5-Hydroxyisourate <=> 5-Hydroxy-2-oxo-4-ureido-2,5-dihydro-1H-imidazole-5-carboxylate. 5-Hydroxyisourate + H2O <=> 5-Hydroxy-2-oxo-4-ureido-2,5-dihydro-1H-imidazole-5-carboxylate (R06601, EC 3.5.2.17). Catalysed by 5-hydroxyisourate hydrolase: uraH (LCL61_14580).
* (S)-Allantoin <=> Allantoate. (S)-Allantoin + H2O <=> Allantoate (R02425, EC 3.5.2.5). Catalysed by allantoinase: allB (LCL61_14595).
* Allantoate <=> (S)-Ureidoglycolate + Urea. Allantoate + H2O <=> (S)-Ureidoglycolate + Urea (R02422, EC 3.5.3.4). Catalysed by allantoicase: alc (LCL61_14600).
* Urea <=> HCO3- + Ammonia. Urea + 2 H2O <=> HCO3- + 2 Ammonia (R13420, EC 3.5.1.5). Catalysed by urease subunit alpha: LCL61_10195.
* 1,3,7-Trimethyluric acid <=> 3,6,8-Trimethylallantoin. 1,3,7-Trimethyluric acid + Oxygen + 2 H2O <=> 3,6,8-Trimethylallantoin + CO2 + Hydrogen peroxide (R07981, EC 1.7.3.3). Catalysed by urate oxidase: pucL.
* Acrylic acid <=> Propenoyl-CoA. Acetyl-CoA + Acrylic acid <=> Acetate + Propenoyl-CoA (R05509, EC 2.8.3.12). Catalysed by glutaconate CoA-transferase, subunit B: LCL61_14190.
* Acrylic acid <=> Acrylamide. Acrylic acid + Ammonia <=> Acrylamide + H2O (R05551, EC 3.5.1.4). Catalysed by amidase: LCL61_00455, LCL61_11480, LCL61_30240, LCL61_38700.
* Thiosulfate <=> Sulfite. Thiosulfate + Cyanide ion <=> Sulfite + Thiocyanate (R01931, EC 2.8.1.1). Catalysed by thiosulfate/3-mercaptopyruvate sulfurtransferase: LCL61_32555.
* O-Phospho-L-serine <=> L-Serine. O-Phospho-L-serine + H2O <=> L-Serine + Orthophosphate (R00582, EC 3.1.3.3). Catalysed by phosphoserine phosphatase: serB (LCL61_35040).
* D-Glucono-1,5-lactone <=> D-Gluconic acid. D-Glucono-1,5-lactone + H2O <=> D-Gluconic acid (R01519, EC 3.1.1.17). Catalysed by gluconolactonase: LCL61_15935.
* beta-D-Glucose <=> beta-D-Glucose 6-phosphate. ATP + beta-D-Glucose <=> ADP + beta-D-Glucose 6-phosphate (R01600, EC 2.7.1.2). Catalysed by glucokinase: LCL61_32395.
* alpha-D-Glucose <=> alpha-D-Glucose 6-phosphate. ATP + alpha-D-Glucose <=> ADP + alpha-D-Glucose 6-phosphate (R01786, EC 2.7.1.2). Catalysed by glucokinase: LCL61_32395.
* Butanal <=> Butanoyl-CoA. Butanal + CoA + NAD+ <=> Butanoyl-CoA + NADH + H+ (R01172, EC 1.2.1.10). Catalysed by acetaldehyde dehydrogenase: LCL61_24550, LCL61_26310.
* Butanoyl-CoA <=> Crotonoyl-CoA. Butanoyl-CoA + NADP+ <=> Crotonoyl-CoA + NADPH + H+ (R09738, EC 1.3.1.86). Catalysed by crotonyl-CoA reductase: ccrA (LCL61_34370).
* 2,4,6/3,5-Pentahydroxycyclohexanone <=> 3D-3,5/4-Trihydroxycyclohexane-1,2-dione. 2,4,6/3,5-Pentahydroxycyclohexanone <=> 3D-3,5/4-Trihydroxycyclohexane-1,2-dione + H2O (R02782, EC 4.2.1.44). Catalysed by inosose dehydratase: LCL61_14340.
* 2-Deoxy-5-keto-D-gluconic acid <=> 2-Deoxy-5-keto-D-gluconic acid 6-phosphate. 2-Deoxy-5-keto-D-gluconic acid + ATP <=> 2-Deoxy-5-keto-D-gluconic acid 6-phosphate + ADP (R05661, EC 2.7.1.92). Catalysed by 5-dehydro-2-deoxygluconokinase: iolC (LCL61_14320).
* Cholesterol <=> Cholest-4-en-3-one. Cholesterol + Oxygen <=> Cholest-4-en-3-one + Hydrogen peroxide (R01459, EC 1.1.3.6). Catalysed by cholesterol oxidase: LCL61_23705.
* Delta4-Dafachronic acid <=> (25S)-3-Oxocholest-4-en-26-oyl-CoA. ATP + Delta4-Dafachronic acid + CoA <=> AMP + Diphosphate + (25S)-3-Oxocholest-4-en-26-oyl-CoA (R10770, EC 6.2.1.42). Catalysed by 3-oxocholest-4-en-26-oate---CoA ligase: LCL61_01490.
* (25R)-3-Oxocholest-4-en-26-oate <=> (25R)-3-Oxocholest-4-en-26-oyl-CoA. (25R)-3-Oxocholest-4-en-26-oate + ATP + CoA <=> (25R)-3-Oxocholest-4-en-26-oyl-CoA + AMP + Diphosphate (R13461, EC 6.2.1.42). Catalysed by 3-oxocholest-4-en-26-oate---CoA ligase: LCL61_01490.
* L-Homoserine <=> O-Phospho-L-homoserine. ATP + L-Homoserine <=> ADP + O-Phospho-L-homoserine (R01771, EC 2.7.1.39). Catalysed by homoserine kinase: thrB (LCL61_35405).
* O-Phospho-L-homoserine <=> L-Threonine. O-Phospho-L-homoserine + H2O <=> L-Threonine + Orthophosphate (R01466, EC 4.2.3.1). Catalysed by threonine synthase: LCL61_18630, thrC (LCL61_35410).
* Androstenedione <=> Androsta-1,4-diene-3,17-dione. Androstenedione + Acceptor <=> Androsta-1,4-diene-3,17-dione + Reduced acceptor (R09884, EC 1.3.99.4). Catalysed by 3-oxosteroid 1-dehydrogenase: kstD (LCL61_01235), kstD (LCL61_30260).
* 3,4-Dihydroxy-9,10-secoandrosta-1,3,5(10)-triene-9,17-dione <=> 3-Hydroxy-5,9,17-trioxo-4,5:9,10-disecoandrosta-1(10),2-dien-4-oate. 3,4-Dihydroxy-9,10-secoandrosta-1,3,5(10)-triene-9,17-dione + Oxygen <=> 3-Hydroxy-5,9,17-trioxo-4,5:9,10-disecoandrosta-1(10),2-dien-4-oate (R04597, EC 1.13.11.25). Catalysed by 3,4-dihydroxy-9,10-secoandrosta-1,3,5(10)-triene-9,17-dione 4,5-dioxygenase: hsaC (LCL61_01255).
* Links 3-Hydroxy-5,9,17-trioxo-4,5:9,10-disecoandrosta-1(10),2-dien-4-oate and 3-[(3aS,4S,7aS)-7a-Methyl-1,5-dioxo-octahydro-1H-inden-4-yl]propanoate. 3-Hydroxy-5,9,17-trioxo-4,5:9,10-disecoandrosta-1(10),2-dien-4-oate + H2O <=> 3-[(3aS,4S,7aS)-7a-Methyl-1,5-dioxo-octahydro-1H-inden-4-yl]propanoate + (2Z,4Z)-2-Hydroxyhexa-2,4-dienoate (R09883, EC 3.7.1.17). Catalysed by 4,5:9,10-diseco-3-hydroxy-5,9,17-trioxoandrosta-1(10),2-diene-4-oate hydrolase: hsaD (LCL61_01250).
* epsilon-Caprolactone <=> 6-Hydroxyhexanoic acid. epsilon-Caprolactone + H2O <=> 6-Hydroxyhexanoic acid (R03751, EC 3.1.1.17). Catalysed by gluconolactonase: LCL61_15935.
* N-Succinyl-LL-2,6-diaminoheptanedioate <=> LL-2,6-Diaminoheptanedioate. N-Succinyl-LL-2,6-diaminoheptanedioate + H2O <=> Succinate + LL-2,6-Diaminoheptanedioate (R02734, EC 3.5.1.18). Catalysed by succinyl-diaminopimelate desuccinylase: dapE (LCL61_39635).
* LL-2,6-Diaminoheptanedioate <=> meso-2,6-Diaminoheptanedioate (R02735, EC 5.1.1.7). Catalysed by diaminopimelate epimerase: dapF (LCL61_32730).
* meso-2,6-Diaminoheptanedioate <=> L-Lysine. meso-2,6-Diaminoheptanedioate <=> L-Lysine + CO2 (R00451, EC 4.1.1.20). Catalysed by diaminopimelate decarboxylase: lysA (LCL61_35420).
* 2-Carboxy-2,5-dihydro-5-oxofuran-2-acetate <=> 3-Carboxy-cis,cis-muconate (R03307, EC 5.5.1.2). Catalysed by 3-carboxy-cis,cis-muconate cycloisomerase: pcaB (LCL61_11025).
* 2-Carboxy-2,5-dihydro-5-oxofuran-2-acetate <=> 2-Oxo-2,3-dihydrofuran-5-acetate. 2-Carboxy-2,5-dihydro-5-oxofuran-2-acetate <=> 2-Oxo-2,3-dihydrofuran-5-acetate + CO2 (R03470, EC 4.1.1.44). Catalysed by 4-carboxymuconolactone decarboxylase: pcaC (LCL61_14215).
* 3-Hydroxy-3-(4-methylpent-3-en-1-yl)glutaryl-CoA <=> 7-Methyl-3-oxo-6-octenoyl-CoA. 3-Hydroxy-3-(4-methylpent-3-en-1-yl)glutaryl-CoA <=> 7-Methyl-3-oxo-6-octenoyl-CoA + Acetate (R08090, EC 4.1.3.4). Catalysed by hydroxymethylglutaryl-CoA lyase: LCL61_39935.
* 4-Hydroxyphenylglyoxylate <=> 4-Hydroxybenzaldehyde. 4-Hydroxyphenylglyoxylate <=> 4-Hydroxybenzaldehyde + CO2 (R02672, EC 4.1.1.7). Catalysed by benzoylformate decarboxylase: mdlC (LCL61_09750).
* O-Phospho-L-serine <=> 3-Phosphonooxypyruvate. O-Phospho-L-serine + 2-Oxoglutarate <=> 3-Phosphonooxypyruvate + L-Glutamate (R04173, EC 2.6.1.52). Catalysed by phosphoserine aminotransferase: serC (LCL61_10120).
* 2,3,4,5-Tetrahydrodipicolinate <=> (2S,4S)-4-Hydroxy-2,3,4,5-tetrahydrodipicolinate. 2,3,4,5-Tetrahydrodipicolinate + NAD+ + H2O <=> (2S,4S)-4-Hydroxy-2,3,4,5-tetrahydrodipicolinate + NADH + H+ (R04198, EC 1.17.1.8). Catalysed by 4-hydroxy-tetrahydrodipicolinate reductase: dapB (LCL61_36645).
* 2,3,4,5-Tetrahydrodipicolinate <=> (2S,4S)-4-Hydroxy-2,3,4,5-tetrahydrodipicolinate. 2,3,4,5-Tetrahydrodipicolinate + NADP+ + H2O <=> (2S,4S)-4-Hydroxy-2,3,4,5-tetrahydrodipicolinate + NADPH + H+ (R04199, EC 1.17.1.8). Catalysed by 4-hydroxy-tetrahydrodipicolinate reductase: dapB.
* Protoanemonin <=> cis-Acetylacrylate. Protoanemonin + H2O <=> cis-Acetylacrylate (R05510, EC 3.1.1.45). Catalysed by carboxymethylenebutenolidase: LCL61_10730.
* 2,3,4,5-Tetrahydrodipicolinate <=> N-Succinyl-2-L-amino-6-oxoheptanedioate. Succinyl-CoA + 2,3,4,5-Tetrahydrodipicolinate + H2O <=> CoA + N-Succinyl-2-L-amino-6-oxoheptanedioate (R04365, EC 2.3.1.117). Catalysed by 2,3,4,5-tetrahydropyridine-2,6-dicarboxylate N-succinyltransferase: dapD (LCL61_39645).
* cis-4-Carboxymethylenebut-2-en-4-olide <=> 2-Maleylacetate. cis-4-Carboxymethylenebut-2-en-4-olide + H2O <=> 2-Maleylacetate (R03893, EC 3.1.1.45). Catalysed by carboxymethylenebutenolidase: LCL61_10730.
* 4-Chlorocatechol <=> 3-Chloro-cis,cis-muconate. 4-Chlorocatechol + Oxygen <=> 3-Chloro-cis,cis-muconate (R04258, EC 1.13.11.1). Catalysed by catechol 1,2-dioxygenase: catA.
* cis-2-Chloro-4-carboxymethylenebut-2-en-1,4-olide <=> 2-Chloromaleylacetate. cis-2-Chloro-4-carboxymethylenebut-2-en-1,4-olide + H2O <=> 2-Chloromaleylacetate (R05511, EC 3.1.1.45). Catalysed by carboxymethylenebutenolidase: LCL61_10730.
* trans-4-Carboxymethylenebut-2-en-4-olide <=> 2-Maleylacetate. trans-4-Carboxymethylenebut-2-en-4-olide + H2O <=> 2-Maleylacetate (R06838, EC 3.1.1.45). Catalysed by carboxymethylenebutenolidase: LCL61_10730.
* 2,5-Dichloro-carboxymethylenebut-2-en-4-olide <=> 2,5-Dichloro-4-oxohex-2-enedioate. 2,5-Dichloro-carboxymethylenebut-2-en-4-olide + H2O <=> 2,5-Dichloro-4-oxohex-2-enedioate (R06835, EC 3.1.1.45). Catalysed by carboxymethylenebutenolidase: LCL61_10730.
* 2-Phenylacetamide <=> Phenylacetic acid. 2-Phenylacetamide + H2O <=> Phenylacetic acid + Ammonia (R02540, EC 3.5.1.4). Catalysed by amidase: LCL61_00455, LCL61_11480, LCL61_30240, LCL61_38700.
* alpha-Oxo-benzeneacetic acid <=> Benzaldehyde. alpha-Oxo-benzeneacetic acid <=> Benzaldehyde + CO2 (R01764, EC 4.1.1.7). Catalysed by benzoylformate decarboxylase: mdlC.
* Benzamide <=> Benzoate. Benzamide + H2O <=> Benzoate + Ammonia (R05590, EC 3.5.1.4). Catalysed by amidase: LCL61_00455, LCL61_11480, LCL61_30240, LCL61_38700.
* 3-Fluorocatechol <=> 2-Fluoro-cis,cis-muconate. 3-Fluorocatechol + Oxygen <=> 2-Fluoro-cis,cis-muconate (R08114, EC 1.13.11.1). Catalysed by catechol 1,2-dioxygenase: catA.
* 5-Fluoromuconolactone <=> 2-Maleylacetate. 5-Fluoromuconolactone + H2O <=> 2-Maleylacetate + Hydrofluoric acid (R08120, EC 3.1.1.45). Catalysed by carboxymethylenebutenolidase: LCL61_10730.
* 4-Fluorocatechol <=> 3-Fluoro-cis,cis-muconate. 4-Fluorocatechol + Oxygen <=> 3-Fluoro-cis,cis-muconate (R08115, EC 1.13.11.1). Catalysed by catechol 1,2-dioxygenase: catA.
* 4-Fluoromuconolactone <=> 2-Maleylacetate. 4-Fluoromuconolactone + H2O <=> 2-Maleylacetate + Hydrofluoric acid (R08121, EC 3.1.1.45). Catalysed by carboxymethylenebutenolidase: LCL61_10730.
* Tetrachlorocatechol <=> Tetrachloro-cis,cis-muconate. Tetrachlorocatechol + Oxygen <=> Tetrachloro-cis,cis-muconate (R09134, EC 1.13.11.1). Catalysed by catechol 1,2-dioxygenase: catA.
* 2,3,5-Trichlorodienelactone <=> 2,3,5-Trichloromaleylacetate. 2,3,5-Trichlorodienelactone + H2O <=> 2,3,5-Trichloromaleylacetate (R09136, EC 3.1.1.45). Catalysed by carboxymethylenebutenolidase: LCL61_10730.
* 3-Chloro-2-methyldienelactone <=> 3-Chloro-2-methylmaleylacetate. 3-Chloro-2-methyldienelactone + H2O <=> 3-Chloro-2-methylmaleylacetate (R09220, EC 3.1.1.45). Catalysed by carboxymethylenebutenolidase: LCL61_10730.
* 2-Chloro-5-methyl-cis-dienelactone <=> 2-Chloro-5-methylmaleylacetate. 2-Chloro-5-methyl-cis-dienelactone + H2O <=> 2-Chloro-5-methylmaleylacetate (R09222, EC 3.1.1.45). Catalysed by carboxymethylenebutenolidase: LCL61_10730.
* Methanesulfonic acid <=> Sulfite. Methanesulfonic acid + Reduced FMN + Oxygen <=> FMN + Sulfite + H2O + Formaldehyde (R10206, EC 1.14.14.34, 1.14.14.5). Catalysed by FMN reductase: LCL61_02190.
* Carboxyguanidine <=> Urea-1-carboxylate. Carboxyguanidine + H2O <=> Urea-1-carboxylate + Ammonia (R13628, EC 3.5.1.140). Catalysed by carboxyguanidine deiminase: LCL61_32205.

[Other genes on the map]
* sfnG (LCL61_38940): dimethylsulfone monooxygenase [K17228; EC 1.14.14.35]

[Modules complete in this genome]
* Ectoine biosynthesis, aspartate => ectoine (M00033)
* Pentose phosphate pathway, oxidative phase, glucose-6P => ribulose-5P (M00006)
* Pentose phosphate pathway, non-oxidative phase, fructose-6P => ribose-5P (M00007)
* Entner-Doudoroff pathway, glucose-6P => glyceraldehyde-3P + pyruvate (M00008)
* Assimilatory sulfate reduction, sulfate => H2S (M00176)
* Dissimilatory nitrate reduction, nitrate => ammonia (M00530)
